1950698.0 (lanl/friendlyNets): Galactose metabolism
Organism: Bacteroidales bacterium UBA6428
7 reactions and 8 genes.
The model file names no subsystems; reactions are grouped by the subsystem or pathway that their identifiers have in BiGG, VMH, KEGG or MetaCyc, so a group may be only a fragment of its pathway.

1. ATP:D-tagatose-6-phosphate 1-phosphotransferase (rxn02314_c0), EC 2.7.1.11, 2.7.1.144, 2.7.1.56
   D-Tagatose 6-phosphate + ATP → D-Tagatose 1,6-biphosphate + ADP + H+  (cytosol)
   Genes: MDA3823722.1 or MDA3821417.1 or MDA3822058.1

2. UDPglucose 4-epimerase (rxn00214_c0), EC 5.1.3.2
   UDP-glucose ⇌ UDP-galactose  (cytosol)
   Genes: MDA3821081.1

3. a-galactosidase (stachyose) (rxn02596_c0), EC 3.2.1.22
   Stachyose + H2O → Galactose + Melitose  (cytosol)
   Genes: MDA3821156.1 or MDA3821347.1

4. melibiose galactohydrolase (rxn00817_c0), EC 3.2.1.22
   Melibiose + H2O ⇌ D-Glucose + Galactose  (cytosol)
   Genes: MDA3821156.1 or MDA3821347.1

5. ATP:D-galactose 1-phosphotransferase (rxn00808_c0), EC 2.7.1.6
   ATP + Galactose → D-Galactose 1-phosphate + ADP + H+  (cytosol)
   Genes: MDA3823677.1 or MDA3823333.1

6. Raffinose galactohydrolase (rxn00818_c0), EC 3.2.1.22
   Melitose + H2O → Sucrose + Galactose  (cytosol)
   Genes: MDA3821156.1 or MDA3821347.1

7. rxn03838 (rxn03838_c0), EC 3.2.1.22
   Manninotriose + H2O → Galactose + Melibiose  (cytosol)
   Genes: MDA3821156.1 or MDA3821347.1